Carnitine O-palmitoyltransferase 1, liver isoform (gene CPT1A, UniProt P50416, HMDBP00309, locus 11q13.2); also called CPT I, CPT1-L, CPTI-L, Carnitine O-palmitoyltransferase I, liver isoform, Carnitine palmitoyltransferase 1A (part 17 of 26)

Organism: Homo sapiens

Associated metabolites
TG(22:1(13Z)/15:0/24:1(15Z)); TG(22:1(13Z)/15:0/18:2(9Z,12Z)); TG(22:1(13Z)/15:0/18:3(6Z,9Z,12Z)); TG(22:1(13Z)/15:0/20:2n6); TG(22:1(13Z)/15:0/20:3n6); TG(22:1(13Z)/15:0/20:4(5Z,8Z,11Z,14Z)); TG(22:1(13Z)/15:0/22:2(13Z,16Z)); TG(22:1(13Z)/15:0/22:4(7Z,10Z,13Z,16Z)); TG(22:1(13Z)/15:0/22:5(4Z,7Z,10Z,13Z,16Z)); TG(22:1(13Z)/15:0/18:3(9Z,12Z,15Z)); TG(22:1(13Z)/15:0/18:4(6Z,9Z,12Z,15Z)); TG(22:1(13Z)/15:0/20:4(8Z,11Z,14Z,17Z)); TG(22:1(13Z)/15:0/20:5(5Z,8Z,11Z,14Z,17Z)); TG(22:1(13Z)/15:0/22:5(7Z,10Z,13Z,16Z,19Z)); TG(22:1(13Z)/15:0/22:6(4Z,7Z,10Z,13Z,16Z,19Z)); TG(22:1(13Z)/15:0/O-18:0); TG(22:1(13Z)/16:0/22:1(13Z)); TG(22:1(13Z)/16:0/24:1(15Z)); TG(22:1(13Z)/16:0/18:2(9Z,12Z)); TG(22:1(13Z)/16:0/18:3(6Z,9Z,12Z)); TG(22:1(13Z)/16:0/20:2n6); TG(22:1(13Z)/16:0/20:3n6); TG(22:1(13Z)/16:0/20:4(5Z,8Z,11Z,14Z)); TG(22:1(13Z)/16:0/22:2(13Z,16Z)); TG(22:1(13Z)/16:0/22:4(7Z,10Z,13Z,16Z)); TG(22:1(13Z)/16:0/22:5(4Z,7Z,10Z,13Z,16Z)); TG(22:1(13Z)/16:0/18:3(9Z,12Z,15Z)); TG(22:1(13Z)/16:0/18:4(6Z,9Z,12Z,15Z)); TG(22:1(13Z)/16:0/20:4(8Z,11Z,14Z,17Z)); TG(22:1(13Z)/16:0/20:5(5Z,8Z,11Z,14Z,17Z)); TG(22:1(13Z)/16:0/22:5(7Z,10Z,13Z,16Z,19Z)); TG(22:1(13Z)/16:0/22:6(4Z,7Z,10Z,13Z,16Z,19Z)); TG(22:1(13Z)/16:0/O-18:0); TG(22:1(13Z)/18:0/22:1(13Z)); TG(22:1(13Z)/18:0/24:1(15Z)); TG(22:1(13Z)/18:0/18:2(9Z,12Z)); TG(22:1(13Z)/18:0/18:3(6Z,9Z,12Z)); TG(22:1(13Z)/18:0/20:2n6); TG(22:1(13Z)/18:0/20:3n6); TG(22:1(13Z)/18:0/20:4(5Z,8Z,11Z,14Z)); TG(22:1(13Z)/18:0/22:2(13Z,16Z)); TG(22:1(13Z)/18:0/22:4(7Z,10Z,13Z,16Z)); TG(22:1(13Z)/18:0/22:5(4Z,7Z,10Z,13Z,16Z)); TG(22:1(13Z)/18:0/18:3(9Z,12Z,15Z)); TG(22:1(13Z)/18:0/18:4(6Z,9Z,12Z,15Z)); TG(22:1(13Z)/18:0/20:4(8Z,11Z,14Z,17Z)); TG(22:1(13Z)/18:0/20:5(5Z,8Z,11Z,14Z,17Z)); TG(22:1(13Z)/18:0/22:5(7Z,10Z,13Z,16Z,19Z)); TG(22:1(13Z)/18:0/22:6(4Z,7Z,10Z,13Z,16Z,19Z)); TG(22:1(13Z)/18:0/O-18:0); TG(22:1(13Z)/20:0/22:1(13Z)); TG(22:1(13Z)/20:0/24:1(15Z)); TG(22:1(13Z)/20:0/18:2(9Z,12Z)); TG(22:1(13Z)/20:0/18:3(6Z,9Z,12Z)); TG(22:1(13Z)/20:0/20:2n6); TG(22:1(13Z)/20:0/20:3n6); TG(22:1(13Z)/20:0/20:4(5Z,8Z,11Z,14Z)); TG(22:1(13Z)/20:0/22:2(13Z,16Z)); TG(22:1(13Z)/20:0/22:4(7Z,10Z,13Z,16Z)); TG(22:1(13Z)/20:0/22:5(4Z,7Z,10Z,13Z,16Z)); TG(22:1(13Z)/20:0/18:3(9Z,12Z,15Z)); TG(22:1(13Z)/20:0/18:4(6Z,9Z,12Z,15Z)); TG(22:1(13Z)/20:0/20:4(8Z,11Z,14Z,17Z)); TG(22:1(13Z)/20:0/20:5(5Z,8Z,11Z,14Z,17Z)); TG(22:1(13Z)/20:0/22:5(7Z,10Z,13Z,16Z,19Z)); TG(22:1(13Z)/20:0/22:6(4Z,7Z,10Z,13Z,16Z,19Z)); TG(22:1(13Z)/20:0/O-18:0); TG(22:1(13Z)/22:0/22:1(13Z)); TG(22:1(13Z)/22:0/24:1(15Z)); TG(22:1(13Z)/22:0/18:2(9Z,12Z)); TG(22:1(13Z)/22:0/18:3(6Z,9Z,12Z)); TG(22:1(13Z)/22:0/20:2n6); TG(22:1(13Z)/22:0/20:3n6); TG(22:1(13Z)/22:0/20:4(5Z,8Z,11Z,14Z)); TG(22:1(13Z)/22:0/22:2(13Z,16Z)); TG(22:1(13Z)/22:0/22:4(7Z,10Z,13Z,16Z)); TG(22:1(13Z)/22:0/22:5(4Z,7Z,10Z,13Z,16Z)); TG(22:1(13Z)/22:0/18:3(9Z,12Z,15Z)); TG(22:1(13Z)/22:0/18:4(6Z,9Z,12Z,15Z)); TG(22:1(13Z)/22:0/20:4(8Z,11Z,14Z,17Z)); TG(22:1(13Z)/22:0/20:5(5Z,8Z,11Z,14Z,17Z)); TG(22:1(13Z)/22:0/22:5(7Z,10Z,13Z,16Z,19Z)); TG(22:1(13Z)/22:0/22:6(4Z,7Z,10Z,13Z,16Z,19Z)); TG(22:1(13Z)/22:0/O-18:0); TG(22:1(13Z)/24:0/22:1(13Z)); TG(22:1(13Z)/24:0/24:1(15Z)); TG(22:1(13Z)/24:0/18:2(9Z,12Z)); TG(22:1(13Z)/24:0/18:3(6Z,9Z,12Z)); TG(22:1(13Z)/24:0/20:2n6); TG(22:1(13Z)/24:0/20:3n6); TG(22:1(13Z)/24:0/20:4(5Z,8Z,11Z,14Z)); TG(22:1(13Z)/24:0/22:2(13Z,16Z)); TG(22:1(13Z)/24:0/22:4(7Z,10Z,13Z,16Z)); TG(22:1(13Z)/24:0/22:5(4Z,7Z,10Z,13Z,16Z)); TG(22:1(13Z)/24:0/18:3(9Z,12Z,15Z)); TG(22:1(13Z)/24:0/18:4(6Z,9Z,12Z,15Z)); TG(22:1(13Z)/24:0/20:4(8Z,11Z,14Z,17Z)); TG(22:1(13Z)/24:0/20:5(5Z,8Z,11Z,14Z,17Z)); TG(22:1(13Z)/24:0/22:5(7Z,10Z,13Z,16Z,19Z)); TG(22:1(13Z)/24:0/22:6(4Z,7Z,10Z,13Z,16Z,19Z)); TG(22:1(13Z)/24:0/O-18:0); TG(22:1(13Z)/14:1(9Z)/22:1(13Z)); TG(22:1(13Z)/14:1(9Z)/24:1(15Z)); TG(22:1(13Z)/14:1(9Z)/18:2(9Z,12Z)); TG(22:1(13Z)/14:1(9Z)/18:3(6Z,9Z,12Z)); TG(22:1(13Z)/14:1(9Z)/20:2n6); TG(22:1(13Z)/14:1(9Z)/20:3n6); TG(22:1(13Z)/14:1(9Z)/20:4(5Z,8Z,11Z,14Z)); TG(22:1(13Z)/14:1(9Z)/22:2(13Z,16Z)); TG(22:1(13Z)/14:1(9Z)/22:4(7Z,10Z,13Z,16Z)); TG(22:1(13Z)/14:1(9Z)/22:5(4Z,7Z,10Z,13Z,16Z)); TG(22:1(13Z)/14:1(9Z)/18:3(9Z,12Z,15Z)); TG(22:1(13Z)/14:1(9Z)/18:4(6Z,9Z,12Z,15Z)); TG(22:1(13Z)/14:1(9Z)/20:4(8Z,11Z,14Z,17Z)); TG(22:1(13Z)/14:1(9Z)/20:5(5Z,8Z,11Z,14Z,17Z)); TG(22:1(13Z)/14:1(9Z)/22:5(7Z,10Z,13Z,16Z,19Z)); TG(22:1(13Z)/14:1(9Z)/22:6(4Z,7Z,10Z,13Z,16Z,19Z)); TG(22:1(13Z)/14:1(9Z)/O-18:0); TG(22:1(13Z)/16:1(9Z)/22:1(13Z)); TG(22:1(13Z)/16:1(9Z)/24:1(15Z)); TG(22:1(13Z)/16:1(9Z)/18:2(9Z,12Z)); TG(22:1(13Z)/16:1(9Z)/18:3(6Z,9Z,12Z)); TG(22:1(13Z)/16:1(9Z)/20:2n6); TG(22:1(13Z)/16:1(9Z)/20:3n6); TG(22:1(13Z)/16:1(9Z)/20:4(5Z,8Z,11Z,14Z)); TG(22:1(13Z)/16:1(9Z)/22:2(13Z,16Z)); TG(22:1(13Z)/16:1(9Z)/22:4(7Z,10Z,13Z,16Z)); TG(22:1(13Z)/16:1(9Z)/22:5(4Z,7Z,10Z,13Z,16Z)); TG(22:1(13Z)/16:1(9Z)/18:3(9Z,12Z,15Z)); TG(22:1(13Z)/16:1(9Z)/18:4(6Z,9Z,12Z,15Z)); TG(22:1(13Z)/16:1(9Z)/20:4(8Z,11Z,14Z,17Z)); TG(22:1(13Z)/16:1(9Z)/20:5(5Z,8Z,11Z,14Z,17Z)); TG(22:1(13Z)/16:1(9Z)/22:5(7Z,10Z,13Z,16Z,19Z)); TG(22:1(13Z)/16:1(9Z)/22:6(4Z,7Z,10Z,13Z,16Z,19Z)); TG(22:1(13Z)/16:1(9Z)/O-18:0); TG(22:1(13Z)/18:1(11Z)/22:1(13Z)); TG(22:1(13Z)/18:1(11Z)/24:1(15Z)); TG(22:1(13Z)/18:1(11Z)/18:2(9Z,12Z)); TG(22:1(13Z)/18:1(11Z)/18:3(6Z,9Z,12Z)); TG(22:1(13Z)/18:1(11Z)/20:2n6); TG(22:1(13Z)/18:1(11Z)/20:3n6); TG(22:1(13Z)/18:1(11Z)/20:4(5Z,8Z,11Z,14Z)); TG(22:1(13Z)/18:1(11Z)/22:2(13Z,16Z)); TG(22:1(13Z)/18:1(11Z)/22:4(7Z,10Z,13Z,16Z)); TG(22:1(13Z)/18:1(11Z)/22:5(4Z,7Z,10Z,13Z,16Z)); TG(22:1(13Z)/18:1(11Z)/18:3(9Z,12Z,15Z)); TG(22:1(13Z)/18:1(11Z)/18:4(6Z,9Z,12Z,15Z)); TG(22:1(13Z)/18:1(11Z)/20:4(8Z,11Z,14Z,17Z)); TG(22:1(13Z)/18:1(11Z)/20:5(5Z,8Z,11Z,14Z,17Z)); TG(22:1(13Z)/18:1(11Z)/22:5(7Z,10Z,13Z,16Z,19Z)); TG(22:1(13Z)/18:1(11Z)/22:6(4Z,7Z,10Z,13Z,16Z,19Z)); TG(22:1(13Z)/18:1(11Z)/O-18:0); TG(22:1(13Z)/18:1(9Z)/22:1(13Z)); TG(22:1(13Z)/18:1(9Z)/24:1(15Z)); TG(22:1(13Z)/18:1(9Z)/18:2(9Z,12Z)); TG(22:1(13Z)/18:1(9Z)/18:3(6Z,9Z,12Z)); TG(22:1(13Z)/18:1(9Z)/20:2n6); TG(22:1(13Z)/18:1(9Z)/20:3n6); TG(22:1(13Z)/18:1(9Z)/20:4(5Z,8Z,11Z,14Z)); TG(22:1(13Z)/18:1(9Z)/22:2(13Z,16Z)); TG(22:1(13Z)/18:1(9Z)/22:4(7Z,10Z,13Z,16Z)); TG(22:1(13Z)/18:1(9Z)/22:5(4Z,7Z,10Z,13Z,16Z)); TG(22:1(13Z)/18:1(9Z)/18:3(9Z,12Z,15Z)); TG(22:1(13Z)/18:1(9Z)/18:4(6Z,9Z,12Z,15Z)); TG(22:1(13Z)/18:1(9Z)/20:4(8Z,11Z,14Z,17Z)); TG(22:1(13Z)/18:1(9Z)/20:5(5Z,8Z,11Z,14Z,17Z)); TG(22:1(13Z)/18:1(9Z)/22:5(7Z,10Z,13Z,16Z,19Z)); TG(22:1(13Z)/18:1(9Z)/22:6(4Z,7Z,10Z,13Z,16Z,19Z)); TG(22:1(13Z)/18:1(9Z)/O-18:0); TG(22:1(13Z)/20:1(11Z)/22:1(13Z)); TG(22:1(13Z)/20:1(11Z)/24:1(15Z)); TG(22:1(13Z)/20:1(11Z)/18:2(9Z,12Z)); TG(22:1(13Z)/20:1(11Z)/18:3(6Z,9Z,12Z)); TG(22:1(13Z)/20:1(11Z)/20:2n6); TG(22:1(13Z)/20:1(11Z)/20:3n6); TG(22:1(13Z)/20:1(11Z)/20:4(5Z,8Z,11Z,14Z)); TG(22:1(13Z)/20:1(11Z)/22:2(13Z,16Z)); TG(22:1(13Z)/20:1(11Z)/22:4(7Z,10Z,13Z,16Z)); TG(22:1(13Z)/20:1(11Z)/22:5(4Z,7Z,10Z,13Z,16Z)); TG(22:1(13Z)/20:1(11Z)/18:3(9Z,12Z,15Z)); TG(22:1(13Z)/20:1(11Z)/18:4(6Z,9Z,12Z,15Z)); TG(22:1(13Z)/20:1(11Z)/20:4(8Z,11Z,14Z,17Z)); TG(22:1(13Z)/20:1(11Z)/20:5(5Z,8Z,11Z,14Z,17Z)); TG(22:1(13Z)/20:1(11Z)/22:5(7Z,10Z,13Z,16Z,19Z)); TG(22:1(13Z)/20:1(11Z)/22:6(4Z,7Z,10Z,13Z,16Z,19Z)); TG(22:1(13Z)/20:1(11Z)/O-18:0); TG(22:1(13Z)/20:3(5Z,8Z,11Z)/22:1(13Z)); TG(22:1(13Z)/20:3(5Z,8Z,11Z)/24:1(15Z)); TG(22:1(13Z)/20:3(5Z,8Z,11Z)/18:2(9Z,12Z)); TG(22:1(13Z)/20:3(5Z,8Z,11Z)/18:3(6Z,9Z,12Z)); TG(22:1(13Z)/20:3(5Z,8Z,11Z)/20:2n6); TG(22:1(13Z)/20:3(5Z,8Z,11Z)/20:3n6); TG(22:1(13Z)/20:3(5Z,8Z,11Z)/20:4(5Z,8Z,11Z,14Z)); TG(22:1(13Z)/20:3(5Z,8Z,11Z)/22:2(13Z,16Z)); TG(22:1(13Z)/20:3(5Z,8Z,11Z)/22:4(7Z,10Z,13Z,16Z)); TG(22:1(13Z)/20:3(5Z,8Z,11Z)/22:5(4Z,7Z,10Z,13Z,16Z)); TG(22:1(13Z)/20:3(5Z,8Z,11Z)/18:3(9Z,12Z,15Z)); TG(22:1(13Z)/20:3(5Z,8Z,11Z)/18:4(6Z,9Z,12Z,15Z)); TG(22:1(13Z)/20:3(5Z,8Z,11Z)/20:4(8Z,11Z,14Z,17Z)); TG(22:1(13Z)/20:3(5Z,8Z,11Z)/20:5(5Z,8Z,11Z,14Z,17Z)); TG(22:1(13Z)/20:3(5Z,8Z,11Z)/22:5(7Z,10Z,13Z,16Z,19Z)); TG(22:1(13Z)/20:3(5Z,8Z,11Z)/22:6(4Z,7Z,10Z,13Z,16Z,19Z)); TG(22:1(13Z)/20:3(5Z,8Z,11Z)/O-18:0); Trierucin; TG(22:1(13Z)/22:1(13Z)/24:1(15Z)); TG(22:1(13Z)/22:1(13Z)/18:2(9Z,12Z)); TG(22:1(13Z)/22:1(13Z)/18:3(6Z,9Z,12Z)); TG(22:1(13Z)/22:1(13Z)/20:2n6); TG(22:1(13Z)/22:1(13Z)/20:3n6); TG(22:1(13Z)/22:1(13Z)/20:4(5Z,8Z,11Z,14Z)); TG(22:1(13Z)/22:1(13Z)/22:2(13Z,16Z)); TG(22:1(13Z)/22:1(13Z)/22:4(7Z,10Z,13Z,16Z)); TG(22:1(13Z)/22:1(13Z)/22:5(4Z,7Z,10Z,13Z,16Z)); TG(22:1(13Z)/22:1(13Z)/18:3(9Z,12Z,15Z)); TG(22:1(13Z)/22:1(13Z)/18:4(6Z,9Z,12Z,15Z)); TG(22:1(13Z)/22:1(13Z)/20:4(8Z,11Z,14Z,17Z)); TG(22:1(13Z)/22:1(13Z)/20:5(5Z,8Z,11Z,14Z,17Z)); TG(22:1(13Z)/22:1(13Z)/22:5(7Z,10Z,13Z,16Z,19Z)); TG(22:1(13Z)/22:1(13Z)/22:6(4Z,7Z,10Z,13Z,16Z,19Z)); TG(22:1(13Z)/22:1(13Z)/O-18:0); TG(22:1(13Z)/24:1(15Z)/22:1(13Z)); TG(22:1(13Z)/24:1(15Z)/24:1(15Z)); TG(22:1(13Z)/24:1(15Z)/18:2(9Z,12Z)); TG(22:1(13Z)/24:1(15Z)/18:3(6Z,9Z,12Z)); TG(22:1(13Z)/24:1(15Z)/20:2n6); TG(22:1(13Z)/24:1(15Z)/20:3n6); TG(22:1(13Z)/24:1(15Z)/20:4(5Z,8Z,11Z,14Z)); TG(22:1(13Z)/24:1(15Z)/22:2(13Z,16Z)); TG(22:1(13Z)/24:1(15Z)/22:4(7Z,10Z,13Z,16Z)); TG(22:1(13Z)/24:1(15Z)/22:5(4Z,7Z,10Z,13Z,16Z)); TG(22:1(13Z)/24:1(15Z)/18:3(9Z,12Z,15Z)); TG(22:1(13Z)/24:1(15Z)/18:4(6Z,9Z,12Z,15Z)); TG(22:1(13Z)/24:1(15Z)/20:4(8Z,11Z,14Z,17Z)); TG(22:1(13Z)/24:1(15Z)/20:5(5Z,8Z,11Z,14Z,17Z)); TG(22:1(13Z)/24:1(15Z)/22:5(7Z,10Z,13Z,16Z,19Z)); TG(22:1(13Z)/24:1(15Z)/22:6(4Z,7Z,10Z,13Z,16Z,19Z)); TG(22:1(13Z)/24:1(15Z)/O-18:0); TG(22:1(13Z)/18:2(9Z,12Z)/22:1(13Z)); TG(22:1(13Z)/18:2(9Z,12Z)/24:1(15Z)); TG(22:1(13Z)/18:2(9Z,12Z)/18:2(9Z,12Z)); TG(22:1(13Z)/18:2(9Z,12Z)/18:3(6Z,9Z,12Z)); TG(22:1(13Z)/18:2(9Z,12Z)/20:2n6); TG(22:1(13Z)/18:2(9Z,12Z)/20:3n6); TG(22:1(13Z)/18:2(9Z,12Z)/20:4(5Z,8Z,11Z,14Z)); TG(22:1(13Z)/18:2(9Z,12Z)/22:2(13Z,16Z)); TG(22:1(13Z)/18:2(9Z,12Z)/22:4(7Z,10Z,13Z,16Z)); TG(22:1(13Z)/18:2(9Z,12Z)/22:5(4Z,7Z,10Z,13Z,16Z)); TG(22:1(13Z)/18:2(9Z,12Z)/18:3(9Z,12Z,15Z)); TG(22:1(13Z)/18:2(9Z,12Z)/18:4(6Z,9Z,12Z,15Z)); TG(22:1(13Z)/18:2(9Z,12Z)/20:4(8Z,11Z,14Z,17Z)); TG(22:1(13Z)/18:2(9Z,12Z)/20:5(5Z,8Z,11Z,14Z,17Z)); TG(22:1(13Z)/18:2(9Z,12Z)/22:5(7Z,10Z,13Z,16Z,19Z)); TG(22:1(13Z)/18:2(9Z,12Z)/22:6(4Z,7Z,10Z,13Z,16Z,19Z)); TG(22:1(13Z)/18:2(9Z,12Z)/O-18:0); TG(22:1(13Z)/18:3(6Z,9Z,12Z)/22:1(13Z)); TG(22:1(13Z)/18:3(6Z,9Z,12Z)/24:1(15Z)); TG(22:1(13Z)/18:3(6Z,9Z,12Z)/18:2(9Z,12Z)); TG(22:1(13Z)/18:3(6Z,9Z,12Z)/18:3(6Z,9Z,12Z)); TG(22:1(13Z)/18:3(6Z,9Z,12Z)/20:2n6); TG(22:1(13Z)/18:3(6Z,9Z,12Z)/20:3n6); TG(22:1(13Z)/18:3(6Z,9Z,12Z)/20:4(5Z,8Z,11Z,14Z)); TG(22:1(13Z)/18:3(6Z,9Z,12Z)/22:2(13Z,16Z)); TG(22:1(13Z)/18:3(6Z,9Z,12Z)/22:4(7Z,10Z,13Z,16Z)); TG(22:1(13Z)/18:3(6Z,9Z,12Z)/22:5(4Z,7Z,10Z,13Z,16Z)); TG(22:1(13Z)/18:3(6Z,9Z,12Z)/18:3(9Z,12Z,15Z)); TG(22:1(13Z)/18:3(6Z,9Z,12Z)/18:4(6Z,9Z,12Z,15Z)); TG(22:1(13Z)/18:3(6Z,9Z,12Z)/20:4(8Z,11Z,14Z,17Z)); TG(22:1(13Z)/18:3(6Z,9Z,12Z)/20:5(5Z,8Z,11Z,14Z,17Z)); TG(22:1(13Z)/18:3(6Z,9Z,12Z)/22:5(7Z,10Z,13Z,16Z,19Z)); TG(22:1(13Z)/18:3(6Z,9Z,12Z)/22:6(4Z,7Z,10Z,13Z,16Z,19Z)); TG(22:1(13Z)/18:3(6Z,9Z,12Z)/O-18:0); TG(22:1(13Z)/20:2n6/22:1(13Z)); TG(22:1(13Z)/20:2n6/24:1(15Z)); TG(22:1(13Z)/20:2n6/18:2(9Z,12Z)); TG(22:1(13Z)/20:2n6/18:3(6Z,9Z,12Z)); TG(22:1(13Z)/20:2n6/20:2n6); TG(22:1(13Z)/20:2n6/20:3n6); TG(22:1(13Z)/20:2n6/20:4(5Z,8Z,11Z,14Z)); TG(22:1(13Z)/20:2n6/22:2(13Z,16Z)); TG(22:1(13Z)/20:2n6/22:4(7Z,10Z,13Z,16Z)); TG(22:1(13Z)/20:2n6/22:5(4Z,7Z,10Z,13Z,16Z)); TG(22:1(13Z)/20:2n6/18:3(9Z,12Z,15Z)); TG(22:1(13Z)/20:2n6/18:4(6Z,9Z,12Z,15Z)); TG(22:1(13Z)/20:2n6/20:4(8Z,11Z,14Z,17Z)); TG(22:1(13Z)/20:2n6/20:5(5Z,8Z,11Z,14Z,17Z)); TG(22:1(13Z)/20:2n6/22:5(7Z,10Z,13Z,16Z,19Z)); TG(22:1(13Z)/19:2n6/22:6(4Z,7Z,10Z,13Z,16Z,19Z)); TG(22:1(13Z)/20:2n6/O-18:0); TG(22:1(13Z)/20:3n6/22:1(13Z)); TG(22:1(13Z)/20:3n6/24:1(15Z)); TG(22:1(13Z)/20:3n6/18:2(9Z,12Z)); TG(22:1(13Z)/20:3n6/18:3(6Z,9Z,12Z)); TG(22:1(13Z)/20:3n6/20:2n6); TG(22:1(13Z)/20:3n6/20:3n6); TG(22:1(13Z)/20:3n6/20:4(5Z,8Z,11Z,14Z)); TG(22:1(13Z)/20:3n6/22:2(13Z,16Z)); TG(22:1(13Z)/20:3n6/22:4(7Z,10Z,13Z,16Z)); TG(22:1(13Z)/20:3n6/22:5(4Z,7Z,10Z,13Z,16Z)); TG(22:1(13Z)/20:3n6/18:3(9Z,12Z,15Z)); TG(22:1(13Z)/20:3n6/18:4(6Z,9Z,12Z,15Z)); TG(22:1(13Z)/20:3n6/20:4(8Z,11Z,14Z,17Z)); TG(22:1(13Z)/20:3n6/20:5(5Z,8Z,11Z,14Z,17Z)); TG(22:1(13Z)/20:3n6/22:5(7Z,10Z,13Z,16Z,19Z)); TG(22:1(13Z)/20:3n6/22:6(4Z,7Z,10Z,13Z,16Z,19Z)); TG(22:1(13Z)/20:3n6/O-18:0); TG(22:1(13Z)/20:4(5Z,8Z,11Z,14Z)/22:1(13Z)); TG(22:1(13Z)/20:4(5Z,8Z,11Z,14Z)/24:1(15Z)); TG(22:1(13Z)/20:4(5Z,8Z,11Z,14Z)/18:2(9Z,12Z)); TG(22:1(13Z)/20:4(5Z,8Z,11Z,14Z)/18:3(6Z,9Z,12Z)); TG(22:1(13Z)/20:4(5Z,8Z,11Z,14Z)/20:2n6); TG(22:1(13Z)/20:4(5Z,8Z,11Z,14Z)/20:3n6); TG(22:1(13Z)/20:4(5Z,8Z,11Z,14Z)/20:4(5Z,8Z,11Z,14Z)); TG(22:1(13Z)/20:4(5Z,8Z,11Z,14Z)/22:2(13Z,16Z)); TG(22:1(13Z)/20:4(5Z,8Z,11Z,14Z)/22:4(7Z,10Z,13Z,16Z)); TG(22:1(13Z)/20:4(5Z,8Z,11Z,14Z)/22:5(4Z,7Z,10Z,13Z,16Z)); TG(22:1(13Z)/20:4(5Z,8Z,11Z,14Z)/18:3(9Z,12Z,15Z)); TG(22:1(13Z)/20:4(5Z,8Z,11Z,14Z)/18:4(6Z,9Z,12Z,15Z)); TG(22:1(13Z)/20:4(5Z,8Z,11Z,14Z)/20:4(8Z,11Z,14Z,17Z)); TG(22:1(13Z)/20:4(5Z,8Z,11Z,14Z)/20:5(5Z,8Z,11Z,14Z,17Z)); TG(22:1(13Z)/20:4(5Z,8Z,11Z,14Z)/22:5(7Z,10Z,13Z,16Z,19Z)); TG(22:1(13Z)/20:4(5Z,8Z,11Z,14Z)/22:6(4Z,7Z,10Z,13Z,16Z,19Z)); TG(22:1(13Z)/20:4(5Z,8Z,11Z,14Z)/O-18:0); TG(22:1(13Z)/22:2(13Z,16Z)/22:1(13Z)); TG(22:1(13Z)/22:2(13Z,16Z)/24:1(15Z)); TG(22:1(13Z)/22:2(13Z,16Z)/18:2(9Z,12Z)); TG(22:1(13Z)/22:2(13Z,16Z)/18:3(6Z,9Z,12Z)); TG(22:1(13Z)/22:2(13Z,16Z)/20:2n6); TG(22:1(13Z)/22:2(13Z,16Z)/20:3n6); TG(22:1(13Z)/22:2(13Z,16Z)/20:4(5Z,8Z,11Z,14Z)); TG(22:1(13Z)/22:2(13Z,16Z)/22:2(13Z,16Z)); TG(22:1(13Z)/22:2(13Z,16Z)/22:4(7Z,10Z,13Z,16Z)); TG(22:1(13Z)/22:2(13Z,16Z)/22:5(4Z,7Z,10Z,13Z,16Z)); TG(22:1(13Z)/22:2(13Z,16Z)/18:3(9Z,12Z,15Z)); TG(22:1(13Z)/22:2(13Z,16Z)/18:4(6Z,9Z,12Z,15Z)); TG(22:1(13Z)/22:2(13Z,16Z)/20:4(8Z,11Z,14Z,17Z)); TG(22:1(13Z)/22:2(13Z,16Z)/20:5(5Z,8Z,11Z,14Z,17Z)); TG(22:1(13Z)/22:2(13Z,16Z)/22:5(7Z,10Z,13Z,16Z,19Z)); TG(22:1(13Z)/22:2(13Z,16Z)/22:6(4Z,7Z,10Z,13Z,16Z,19Z)); TG(22:1(13Z)/22:2(13Z,16Z)/O-18:0); TG(22:1(13Z)/22:4(7Z,10Z,13Z,16Z)/22:1(13Z)); TG(22:1(13Z)/22:4(7Z,10Z,13Z,16Z)/24:1(15Z)); TG(22:1(13Z)/22:4(7Z,10Z,13Z,16Z)/18:2(9Z,12Z)); TG(22:1(13Z)/22:4(7Z,10Z,13Z,16Z)/18:3(6Z,9Z,12Z)); TG(22:1(13Z)/22:4(7Z,10Z,13Z,16Z)/20:2n6); TG(22:1(13Z)/22:4(7Z,10Z,13Z,16Z)/20:3n6); TG(22:1(13Z)/22:4(7Z,10Z,13Z,16Z)/20:4(5Z,8Z,11Z,14Z)); TG(22:1(13Z)/22:4(7Z,10Z,13Z,16Z)/22:2(13Z,16Z)); TG(22:1(13Z)/22:4(7Z,10Z,13Z,16Z)/22:4(7Z,10Z,13Z,16Z)); TG(22:1(13Z)/22:4(7Z,10Z,13Z,16Z)/22:5(4Z,7Z,10Z,13Z,16Z)); TG(22:1(13Z)/22:4(7Z,10Z,13Z,16Z)/18:3(9Z,12Z,15Z)); TG(22:1(13Z)/22:4(7Z,10Z,13Z,16Z)/18:4(6Z,9Z,12Z,15Z)); TG(22:1(13Z)/22:4(7Z,10Z,13Z,16Z)/20:4(8Z,11Z,14Z,17Z)); TG(22:1(13Z)/22:4(7Z,10Z,13Z,16Z)/20:5(5Z,8Z,11Z,14Z,17Z)); TG(22:1(13Z)/22:4(7Z,10Z,13Z,16Z)/22:5(7Z,10Z,13Z,16Z,19Z)); TG(22:1(13Z)/22:4(7Z,10Z,13Z,16Z)/22:6(4Z,7Z,10Z,13Z,16Z,19Z)); TG(22:1(13Z)/22:4(7Z,10Z,13Z,16Z)/O-18:0); TG(22:1(13Z)/22:5(4Z,7Z,10Z,13Z,16Z)/22:1(13Z)); TG(22:1(13Z)/22:5(4Z,7Z,10Z,13Z,16Z)/24:1(15Z)); TG(22:1(13Z)/22:5(4Z,7Z,10Z,13Z,16Z)/18:2(9Z,12Z)); TG(22:1(13Z)/22:5(4Z,7Z,10Z,13Z,16Z)/18:3(6Z,9Z,12Z)); TG(22:1(13Z)/22:5(4Z,7Z,10Z,13Z,16Z)/20:2n6); TG(22:1(13Z)/22:5(4Z,7Z,10Z,13Z,16Z)/20:3n6); TG(22:1(13Z)/22:5(4Z,7Z,10Z,13Z,16Z)/20:4(5Z,8Z,11Z,14Z)); TG(22:1(13Z)/22:5(4Z,7Z,10Z,13Z,16Z)/22:2(13Z,16Z)); TG(22:1(13Z)/22:5(4Z,7Z,10Z,13Z,16Z)/22:4(7Z,10Z,13Z,16Z)); TG(22:1(13Z)/22:5(4Z,7Z,10Z,13Z,16Z)/22:5(4Z,7Z,10Z,13Z,16Z)); TG(22:1(13Z)/22:5(4Z,7Z,10Z,13Z,16Z)/18:3(9Z,12Z,15Z)); TG(22:1(13Z)/22:5(4Z,7Z,10Z,13Z,16Z)/18:4(6Z,9Z,12Z,15Z)); TG(22:1(13Z)/22:5(4Z,7Z,10Z,13Z,16Z)/20:4(8Z,11Z,14Z,17Z)); TG(22:1(13Z)/22:5(4Z,7Z,10Z,13Z,16Z)/20:5(5Z,8Z,11Z,14Z,17Z)); TG(22:1(13Z)/22:5(4Z,7Z,10Z,13Z,16Z)/22:5(7Z,10Z,13Z,16Z,19Z)); TG(22:1(13Z)/22:5(4Z,7Z,10Z,13Z,16Z)/22:6(4Z,7Z,10Z,13Z,16Z,19Z)); TG(22:1(13Z)/22:5(4Z,7Z,10Z,13Z,16Z)/O-18:0); TG(22:1(13Z)/18:3(9Z,12Z,15Z)/22:1(13Z)); TG(22:1(13Z)/18:3(9Z,12Z,15Z)/24:1(15Z)); TG(22:1(13Z)/18:3(9Z,12Z,15Z)/18:2(9Z,12Z)); TG(22:1(13Z)/18:3(9Z,12Z,15Z)/18:3(6Z,9Z,12Z)); TG(22:1(13Z)/18:3(9Z,12Z,15Z)/20:2n6); TG(22:1(13Z)/18:3(9Z,12Z,15Z)/20:3n6); TG(22:1(13Z)/18:3(9Z,12Z,15Z)/20:4(5Z,8Z,11Z,14Z)); TG(22:1(13Z)/18:3(9Z,12Z,15Z)/22:2(13Z,16Z)); TG(22:1(13Z)/18:3(9Z,12Z,15Z)/22:4(7Z,10Z,13Z,16Z)); TG(22:1(13Z)/18:3(9Z,12Z,15Z)/22:5(4Z,7Z,10Z,13Z,16Z)); TG(22:1(13Z)/18:3(9Z,12Z,15Z)/18:3(9Z,12Z,15Z)); TG(22:1(13Z)/18:3(9Z,12Z,15Z)/18:4(6Z,9Z,12Z,15Z)); TG(22:1(13Z)/18:3(9Z,12Z,15Z)/20:4(8Z,11Z,14Z,17Z)); TG(22:1(13Z)/18:3(9Z,12Z,15Z)/20:5(5Z,8Z,11Z,14Z,17Z)); TG(22:1(13Z)/18:3(9Z,12Z,15Z)/22:5(7Z,10Z,13Z,16Z,19Z)); TG(22:1(13Z)/18:3(9Z,12Z,15Z)/22:6(4Z,7Z,10Z,13Z,16Z,19Z)); TG(22:1(13Z)/18:3(9Z,12Z,15Z)/O-18:0); TG(22:1(13Z)/18:4(6Z,9Z,12Z,15Z)/22:1(13Z)); TG(22:1(13Z)/18:4(6Z,9Z,12Z,15Z)/24:1(15Z)); TG(22:1(13Z)/18:4(6Z,9Z,12Z,15Z)/18:2(9Z,12Z)); TG(22:1(13Z)/18:4(6Z,9Z,12Z,15Z)/18:3(6Z,9Z,12Z)); TG(22:1(13Z)/18:4(6Z,9Z,12Z,15Z)/20:2n6); TG(22:1(13Z)/18:4(6Z,9Z,12Z,15Z)/20:3n6); TG(22:1(13Z)/18:4(6Z,9Z,12Z,15Z)/20:4(5Z,8Z,11Z,14Z)); TG(22:1(13Z)/18:4(6Z,9Z,12Z,15Z)/22:2(13Z,16Z)); TG(22:1(13Z)/18:4(6Z,9Z,12Z,15Z)/22:4(7Z,10Z,13Z,16Z)); TG(22:1(13Z)/18:4(6Z,9Z,12Z,15Z)/22:5(4Z,7Z,10Z,13Z,16Z)); TG(22:1(13Z)/18:4(6Z,9Z,12Z,15Z)/18:3(9Z,12Z,15Z)); TG(22:1(13Z)/18:4(6Z,9Z,12Z,15Z)/18:4(6Z,9Z,12Z,15Z)); TG(22:1(13Z)/18:4(6Z,9Z,12Z,15Z)/20:4(8Z,11Z,14Z,17Z)); TG(22:1(13Z)/18:4(6Z,9Z,12Z,15Z)/20:5(5Z,8Z,11Z,14Z,17Z)); TG(22:1(13Z)/18:4(6Z,9Z,12Z,15Z)/22:5(7Z,10Z,13Z,16Z,19Z)); TG(22:1(13Z)/18:4(6Z,9Z,12Z,15Z)/22:6(4Z,7Z,10Z,13Z,16Z,19Z)); TG(22:1(13Z)/18:4(6Z,9Z,12Z,15Z)/O-18:0); TG(22:1(13Z)/20:4(8Z,11Z,14Z,17Z)/22:1(13Z)); TG(22:1(13Z)/20:4(8Z,11Z,14Z,17Z)/24:1(15Z)); TG(22:1(13Z)/20:4(8Z,11Z,14Z,17Z)/18:2(9Z,12Z)); TG(22:1(13Z)/20:4(8Z,11Z,14Z,17Z)/18:3(6Z,9Z,12Z)); TG(22:1(13Z)/20:4(8Z,11Z,14Z,17Z)/20:2n6); TG(22:1(13Z)/20:4(8Z,11Z,14Z,17Z)/20:3n6); TG(22:1(13Z)/20:4(8Z,11Z,14Z,17Z)/20:4(5Z,8Z,11Z,14Z)); TG(22:1(13Z)/20:4(8Z,11Z,14Z,17Z)/22:2(13Z,16Z)); TG(22:1(13Z)/20:4(8Z,11Z,14Z,17Z)/22:4(7Z,10Z,13Z,16Z)); TG(22:1(13Z)/20:4(8Z,11Z,14Z,17Z)/22:5(4Z,7Z,10Z,13Z,16Z)); TG(22:1(13Z)/20:4(8Z,11Z,14Z,17Z)/18:3(9Z,12Z,15Z)); TG(22:1(13Z)/20:4(8Z,11Z,14Z,17Z)/18:4(6Z,9Z,12Z,15Z)); TG(22:1(13Z)/20:4(8Z,11Z,14Z,17Z)/20:4(8Z,11Z,14Z,17Z)); TG(22:1(13Z)/20:4(8Z,11Z,14Z,17Z)/20:5(5Z,8Z,11Z,14Z,17Z)); TG(22:1(13Z)/20:4(8Z,11Z,14Z,17Z)/22:5(7Z,10Z,13Z,16Z,19Z)); TG(22:1(13Z)/20:4(8Z,11Z,14Z,17Z)/22:6(4Z,7Z,10Z,13Z,16Z,19Z)); TG(22:1(13Z)/20:4(8Z,11Z,14Z,17Z)/O-18:0); TG(22:1(13Z)/20:5(5Z,8Z,11Z,14Z,17Z)/22:1(13Z)); TG(22:1(13Z)/20:5(5Z,8Z,11Z,14Z,17Z)/24:1(15Z)); TG(22:1(13Z)/20:5(5Z,8Z,11Z,14Z,17Z)/18:2(9Z,12Z)); TG(22:1(13Z)/20:5(5Z,8Z,11Z,14Z,17Z)/18:3(6Z,9Z,12Z)); TG(22:1(13Z)/20:5(5Z,8Z,11Z,14Z,17Z)/20:2n6); TG(22:1(13Z)/20:5(5Z,8Z,11Z,14Z,17Z)/20:3n6); TG(22:1(13Z)/20:5(5Z,8Z,11Z,14Z,17Z)/20:4(5Z,8Z,11Z,14Z)); TG(22:1(13Z)/20:5(5Z,8Z,11Z,14Z,17Z)/22:2(13Z,16Z)); TG(22:1(13Z)/20:5(5Z,8Z,11Z,14Z,17Z)/22:4(7Z,10Z,13Z,16Z)); TG(22:1(13Z)/20:5(5Z,8Z,11Z,14Z,17Z)/22:5(4Z,7Z,10Z,13Z,16Z)); TG(22:1(13Z)/20:5(5Z,8Z,11Z,14Z,17Z)/18:3(9Z,12Z,15Z)); TG(22:1(13Z)/20:5(5Z,8Z,11Z,14Z,17Z)/18:4(6Z,9Z,12Z,15Z)); TG(22:1(13Z)/20:5(5Z,8Z,11Z,14Z,17Z)/20:4(8Z,11Z,14Z,17Z)); TG(22:1(13Z)/20:5(5Z,8Z,11Z,14Z,17Z)/20:5(5Z,8Z,11Z,14Z,17Z)); TG(22:1(13Z)/20:5(5Z,8Z,11Z,14Z,17Z)/22:5(7Z,10Z,13Z,16Z,19Z)); TG(22:1(13Z)/20:5(5Z,8Z,11Z,14Z,17Z)/22:6(4Z,7Z,10Z,13Z,16Z,19Z)); TG(22:1(13Z)/20:5(5Z,8Z,11Z,14Z,17Z)/O-18:0); TG(22:1(13Z)/22:5(7Z,10Z,13Z,16Z,19Z)/22:1(13Z)); TG(22:1(13Z)/22:5(7Z,10Z,13Z,16Z,19Z)/24:1(15Z)); TG(22:1(13Z)/22:5(7Z,10Z,13Z,16Z,19Z)/18:2(9Z,12Z)); TG(22:1(13Z)/22:5(7Z,10Z,13Z,16Z,19Z)/18:3(6Z,9Z,12Z)); TG(22:1(13Z)/22:5(7Z,10Z,13Z,16Z,19Z)/20:2n6); TG(22:1(13Z)/22:5(7Z,10Z,13Z,16Z,19Z)/20:3n6); TG(22:1(13Z)/22:5(7Z,10Z,13Z,16Z,19Z)/20:4(5Z,8Z,11Z,14Z)); TG(22:1(13Z)/22:5(7Z,10Z,13Z,16Z,19Z)/22:2(13Z,16Z)); TG(22:1(13Z)/22:5(7Z,10Z,13Z,16Z,19Z)/22:4(7Z,10Z,13Z,16Z)); TG(22:1(13Z)/22:5(7Z,10Z,13Z,16Z,19Z)/22:5(4Z,7Z,10Z,13Z,16Z)); TG(22:1(13Z)/22:5(7Z,10Z,13Z,16Z,19Z)/18:3(9Z,12Z,15Z)); TG(22:1(13Z)/22:5(7Z,10Z,13Z,16Z,19Z)/18:4(6Z,9Z,12Z,15Z)); TG(22:1(13Z)/22:5(7Z,10Z,13Z,16Z,19Z)/20:4(8Z,11Z,14Z,17Z)); TG(22:1(13Z)/22:5(7Z,10Z,13Z,16Z,19Z)/20:5(5Z,8Z,11Z,14Z,17Z)); TG(22:1(13Z)/22:5(7Z,10Z,13Z,16Z,19Z)/22:5(7Z,10Z,13Z,16Z,19Z)); TG(22:1(13Z)/22:5(7Z,10Z,13Z,16Z,19Z)/22:6(4Z,7Z,10Z,13Z,16Z,19Z)); TG(22:1(13Z)/22:5(7Z,10Z,13Z,16Z,19Z)/O-18:0); TG(22:1(13Z)/22:6(4Z,7Z,10Z,13Z,16Z,19Z)/22:1(13Z)); TG(22:1(13Z)/22:6(4Z,7Z,10Z,13Z,16Z,19Z)/24:1(15Z)); TG(22:1(13Z)/22:6(4Z,7Z,10Z,13Z,16Z,19Z)/18:2(9Z,12Z)); TG(22:1(13Z)/22:6(4Z,7Z,10Z,13Z,16Z,19Z)/18:3(6Z,9Z,12Z)); TG(22:1(13Z)/22:6(4Z,7Z,10Z,13Z,16Z,19Z)/20:2n6); TG(22:1(13Z)/22:6(4Z,7Z,10Z,13Z,16Z,19Z)/20:3n6); TG(22:1(13Z)/22:6(4Z,7Z,10Z,13Z,16Z,19Z)/20:4(5Z,8Z,11Z,14Z)); TG(22:1(13Z)/22:6(4Z,7Z,10Z,13Z,16Z,19Z)/22:2(13Z,16Z)); TG(22:1(13Z)/22:6(4Z,7Z,10Z,13Z,16Z,19Z)/22:4(7Z,10Z,13Z,16Z)); TG(22:1(13Z)/22:6(4Z,7Z,10Z,13Z,16Z,19Z)/22:5(4Z,7Z,10Z,13Z,16Z)); TG(22:1(13Z)/22:6(4Z,7Z,10Z,13Z,16Z,19Z)/18:3(9Z,12Z,15Z)); TG(22:1(13Z)/22:6(4Z,7Z,10Z,13Z,16Z,19Z)/18:4(6Z,9Z,12Z,15Z)); TG(22:1(13Z)/22:6(4Z,7Z,10Z,13Z,16Z,19Z)/20:4(8Z,11Z,14Z,17Z)); TG(22:1(13Z)/22:6(4Z,7Z,10Z,13Z,16Z,19Z)/20:5(5Z,8Z,11Z,14Z,17Z)); TG(22:1(13Z)/22:6(4Z,7Z,10Z,13Z,16Z,19Z)/22:5(7Z,10Z,13Z,16Z,19Z)); TG(22:1(13Z)/22:6(4Z,7Z,10Z,13Z,16Z,19Z)/22:6(4Z,7Z,10Z,13Z,16Z,19Z)); TG(22:1(13Z)/22:6(4Z,7Z,10Z,13Z,16Z,19Z)/O-18:0); TG(22:1(13Z)/O-18:0/22:1(13Z)); TG(22:1(13Z)/O-18:0/24:1(15Z)); TG(22:1(13Z)/O-18:0/18:2(9Z,12Z)); TG(22:1(13Z)/O-18:0/18:3(6Z,9Z,12Z)); TG(22:1(13Z)/O-18:0/20:2n6); TG(22:1(13Z)/O-18:0/20:3n6); TG(22:1(13Z)/O-18:0/20:4(5Z,8Z,11Z,14Z)); TG(22:1(13Z)/O-18:0/22:2(13Z,16Z)); TG(22:1(13Z)/O-18:0/22:4(7Z,10Z,13Z,16Z)); TG(22:1(13Z)/O-18:0/22:5(4Z,7Z,10Z,13Z,16Z)); TG(22:1(13Z)/O-18:0/18:3(9Z,12Z,15Z)); TG(22:1(13Z)/O-18:0/18:4(6Z,9Z,12Z,15Z)); TG(22:1(13Z)/O-18:0/20:4(8Z,11Z,14Z,17Z)); TG(22:1(13Z)/O-18:0/20:5(5Z,8Z,11Z,14Z,17Z)); TG(22:1(13Z)/O-18:0/22:5(7Z,10Z,13Z,16Z,19Z)); TG(22:1(13Z)/O-18:0/22:6(4Z,7Z,10Z,13Z,16Z,19Z)); TG(24:1(15Z)/14:0/24:1(15Z)); TG(24:1(15Z)/14:0/18:2(9Z,12Z)); TG(24:1(15Z)/14:0/18:3(6Z,9Z,12Z)); TG(24:1(15Z)/14:0/20:2n6); TG(24:1(15Z)/14:0/20:3n6); TG(24:1(15Z)/14:0/20:4(5Z,8Z,11Z,14Z)); TG(24:1(15Z)/14:0/22:2(13Z,16Z)); TG(24:1(15Z)/14:0/22:4(7Z,10Z,13Z,16Z)); TG(24:1(15Z)/14:0/22:5(4Z,7Z,10Z,13Z,16Z)); TG(24:1(15Z)/14:0/18:3(9Z,12Z,15Z)); TG(24:1(15Z)/14:0/18:4(6Z,9Z,12Z,15Z)); TG(24:1(15Z)/14:0/20:4(8Z,11Z,14Z,17Z)); TG(24:1(15Z)/14:0/20:5(5Z,8Z,11Z,14Z,17Z)); TG(24:1(15Z)/14:0/22:5(7Z,10Z,13Z,16Z,19Z)); TG(24:1(15Z)/14:0/22:6(4Z,7Z,10Z,13Z,16Z,19Z)); TG(24:1(15Z)/14:0/O-18:0); TG(24:1(15Z)/15:0/24:1(15Z)); TG(24:1(15Z)/15:0/18:2(9Z,12Z)); TG(24:1(15Z)/15:0/18:3(6Z,9Z,12Z)); TG(24:1(15Z)/15:0/20:2n6); TG(24:1(15Z)/15:0/20:3n6); TG(24:1(15Z)/15:0/20:4(5Z,8Z,11Z,14Z)); TG(24:1(15Z)/15:0/22:2(13Z,16Z)); TG(24:1(15Z)/15:0/22:4(7Z,10Z,13Z,16Z)); TG(24:1(15Z)/15:0/22:5(4Z,7Z,10Z,13Z,16Z)); TG(24:1(15Z)/15:0/18:3(9Z,12Z,15Z)); TG(24:1(15Z)/15:0/18:4(6Z,9Z,12Z,15Z)); TG(24:1(15Z)/15:0/20:4(8Z,11Z,14Z,17Z)); TG(24:1(15Z)/15:0/20:5(5Z,8Z,11Z,14Z,17Z))